Fructose and mannose metabolism in Kytococcus sedentarius DSM 20547
Subsystem of AGORA2 Kytococcus sedentarius DSM 20547, a genome-scale metabolic model of Kytococcus sedentarius DSM 20547, version 2.01. It holds 10 reactions and 11 genes.
Reactions are grouped by the subsystem they have in other AGORA2 strains.

1. mannose-1-phosphate guanylyltransferase (MAN1PT), EC 2.7.7.13
   GTP + H+ + D-Mannose 1-phosphate → GDP-alpha-D-mannose(2-) + Diphosphate  (cytoplasm)
   Genes: g.1725.peg.2034 or g.1725.peg.2034

2. Phosphomannomutase (PMANM), EC 5.4.2.8
   D-Mannose 1-phosphate ⇌ D-Mannose 6-phosphate  (cytoplasm)
   Genes: g.1725.peg.2269 or g.1725.peg.2080

3. Mannose-6-Phosphate Isomerase (MAN6PI), EC 5.3.1.8
   D-Mannose 6-phosphate ⇌ D-Fructose 6-phosphate  (cytoplasm)
   Genes: g.1725.peg.320 or g.1725.peg.451

4. D-Fructose-6-phosphate D-erythrose-4-phosphate-lyase (F6PE4PL), EC 4.1.2.22
   D-Fructose 6-phosphate + phosphate → Acetyl phosphate + D-Erythrose 4-phosphate + H2O  (cytoplasm)
   Genes: g.1725.peg.1820

5. Rhamnulose-1-phosphate aldolase (RMPA), EC 4.1.2.19
   L-Rhamnulose 1-phosphate ⇌ Dihydroxyacetone phosphate + (S)-lactaldehyde  (cytoplasm)
   Genes: g.1725.peg.1820

6. D-Fructose 1-Phosphate D-Glyceraldehyde-3-Phosphate-Lyase (FBA2), EC 4.1.2.13
   D-Fructose 1-phosphate ⇌ Dihydroxyacetone phosphate + D-Glyceraldehyde  (cytoplasm)
   Genes: g.1725.peg.2060

7. Triokinase (TRIOK), EC 2.7.1.28
   ATP + D-Glyceraldehyde → ADP + Glyceraldehyde 3-phosphate + H+  (cytoplasm)
   Genes: g.1725.peg.393

8. xylose isomerase (XYLI2), EC 5.3.1.5
   D-glucose ⇌ D-Fructose  (cytoplasm)
   Genes: g.1725.peg.122

9. Hexokinase (D-Fructose:ATP) (HEX7), EC 2.7.1.1, 2.7.1.4
   ATP + D-Fructose → ADP + D-Fructose 6-phosphate + H+  (cytoplasm)
   Genes: g.1725.peg.1057

10. Ketohexokinase (KHK), EC 2.7.1.3
   ATP + D-Fructose → ADP + D-Fructose 1-phosphate + H+  (cytoplasm)
   Genes: g.1725.peg.2018

Genes: g.1725.peg.1820, g.1725.peg.2060, g.1725.peg.1057, g.1725.peg.2018, g.1725.peg.2034, g.1725.peg.320, g.1725.peg.451, g.1725.peg.2269, g.1725.peg.2080, g.1725.peg.393, g.1725.peg.122